One subsystem of test (TheAngryFox/ModelExplorer), a genome-scale metabolic model of Saccharomyces cerevisiae S288C: 274 reactions and 153 genes (part 1 of 2).
The model file names no subsystems; reactions are grouped by the subsystem or pathway that their identifiers have in BiGG, VMH, KEGG or MetaCyc, so a group may be only a fragment of its pathway.

1. Acetate transporter
   H(+) [extracellular] + acetate_C2H4O2 [extracellular] ⇌ acetate_C2H4O2 [cytoplasm]
   Genes: ADY2 BPH1

2. Transport of acetate, mitochondrial
   acetate_C2H4O2 [mitochondrion] ⇌ acetate_C2H4O2 [cytoplasm]

3. General amino acid permease AGP1
   L-glutamate_C5H9NO4 [extracellular] ⇌ L-glutamate_C5H9NO4 [cytoplasm]
   Genes: AGP1 STL1 AGP3 GAP1 DIP5

4. Mitochondrial aspartate-glutamate transporter AGC1
   L-glutamate_C5H9NO4 [cytoplasm] ⇌ H(+) [mitochondrion] + glutamate_C5H9NO4 [mitochondrion]
   Genes: AGC1

5. Transport of glutamate, mitochondrial
   hydroxide_H2O [mitochondrion] + L-glutamate_C5H9NO4 [cytoplasm] → glutamate_C5H9NO4 [mitochondrion]

6. aspartate-glutamate peroxisomal shuttle
   L-glutamate_C5H9NO4 [peroxisome] + L-aspartate_C4H7NO4 [cytoplasm] ⇌ L-aspartate_C4H7NO4 [peroxisome] + L-glutamate_C5H9NO4 [cytoplasm]

7. General amino acid permease AGP1
   H(+) [extracellular] + L-tyrosine_C9H11NO3 [extracellular] ⇌ L-tyrosine_C9H11NO3 [cytoplasm]
   Genes: BAP2 TAT1 AGP1 BAP3 GAP1 TAT2

8. Tyrosyl-tRNA synthetase, mitochondrial
   ATP_C10H16N5O13P3 [mitochondrion] + tRNA(Tyr) [mitochondrion] + L-tyrosine_C9H11NO3 [cytoplasm] → AMP_C10H14N5O7P [mitochondrion] + L-tyrosyl-tRNA(Tyr) [mitochondrion] + diphosphate_H4O7P2 [mitochondrion]
   Genes: MSY1

9. General amino acid permease AGP1
   H(+) [extracellular] + L-valine_C5H11NO2 [extracellular] ⇌ L-valine_C5H11NO2 [cytoplasm]
   Genes: BAP2 TAT1 AGP1 BAP3 GAP1

10. General amino acid permease AGP1
   H(+) [extracellular] + L-serine_C3H7NO3 [extracellular] ⇌ L-serine_C3H7NO3 [cytoplasm]
   Genes: AGP1 GNP1 AGP3 GAP1 DIP5

11. Transport of L-serine, mitochondrial
   L-serine_C3H7NO3 [mitochondrion] ⇌ L-serine_C3H7NO3 [cytoplasm]

12. General amino acid permease AGP1
   H(+) [extracellular] + L-threonine_C4H9NO3 [extracellular] ⇌ L-threonine_C4H9NO3 [cytoplasm]
   Genes: TAT1 AGP1 GNP1 GAP1

13. Transport of L-threonine, mitochondrial
   L-threonine_C4H9NO3 [mitochondrion] ⇌ L-threonine_C4H9NO3 [cytoplasm]

14. General amino acid permease AGP1
   H(+) [extracellular] + L-alanine_C3H7NO2 [extracellular] ⇌ L-alanine_C3H7NO2 [cytoplasm]
   Genes: AGP1 GAP1 TAT2 PUT4 DIP5

15. General amino acid permease AGP1
   H(+) [extracellular] + L-asparagine_C4H8N2O3 [extracellular] ⇌ L-asparagine_C4H8N2O3 [cytoplasm]
   Genes: AGP1 GNP1 GAP1 DIP5

16. Asparaginyl-tRNA synthetase, mitochondrial
   ATP_C10H16N5O13P3 [mitochondrion] + tRNA(Asn) [mitochondrion] + L-asparagine_C4H8N2O3 [cytoplasm] → AMP_C10H14N5O7P [mitochondrion] + L-asparaginyl-tRNA(Asn) [mitochondrion] + diphosphate_H4O7P2 [mitochondrion]
   Genes: SLM5

17. General amino acid permease AGP1
   H(+) [extracellular] + L-glutamine_C5H10N2O3 [extracellular] ⇌ L-glutamine_C5H10N2O3 [cytoplasm]
   Genes: AGP1 GNP1 GAP1 DIP5

18. General amino acid permease AGP1
   H(+) [extracellular] + L-histidine_C6H9N3O2 [extracellular] ⇌ L-histidine_C6H9N3O2 [cytoplasm]
   Genes: TAT1 AGP1 HIP1 GAP1

19. General amino acid permease AGP1
   H(+) [extracellular] + L-isoleucine_C6H13NO2 [extracellular] ⇌ L-isoleucine_C6H13NO2 [cytoplasm]
   Genes: BAP2 TAT1 AGP1 BAP3 GAP1

20. Isoleucyl-tRNA synthetase, mitochondrial
   ATP_C10H16N5O13P3 [mitochondrion] + tRNA(Ile) [mitochondrion] + L-isoleucine_C6H13NO2 [cytoplasm] → AMP_C10H14N5O7P [mitochondrion] + L-isoleucyl-tRNA(Ile) [mitochondrion] + diphosphate_H4O7P2 [mitochondrion]
   Genes: ISM1

21. General amino acid permease AGP1
   H(+) [extracellular] + L-leucine_C6H13NO2 [extracellular] ⇌ L-leucine_C6H13NO2 [cytoplasm]
   Genes: BAP2 TAT1 AGP1 BAP3 GNP1 GAP1

22. Leucyl-tRNA synthetase, mitochondrial
   ATP_C10H16N5O13P3 [mitochondrion] + tRNA(Leu) [mitochondrion] + L-leucine_C6H13NO2 [cytoplasm] → AMP_C10H14N5O7P [mitochondrion] + L-leucyl-tRNA(Leu) [mitochondrion] + diphosphate_H4O7P2 [cytoplasm]
   Genes: NAM2

23. General amino acid permease AGP1
   H(+) [extracellular] + L-methionine_C5H11NO2S [extracellular] ⇌ L-methionine_C5H11NO2S [cytoplasm]
   Genes: BAP2 AGP1 BAP3 GNP1 MUP1 MUP3 GAP1

24. Methionyl-tRNA synthetase, mitochondrial
   ATP_C10H16N5O13P3 [mitochondrion] + tRNA(Met) [mitochondrion] + L-methionine_C5H11NO2S [cytoplasm] → AMP_C10H14N5O7P [mitochondrion] + L-methionyl-tRNA(Met) [mitochondrion] + diphosphate_H4O7P2 [cytoplasm]
   Genes: MSM1

25. General amino acid permease AGP1
   H(+) [extracellular] + L-phenylalanine_C9H11NO2 [extracellular] ⇌ L-phenylalanine_C9H11NO2 [cytoplasm]
   Genes: BAP2 AGP1 BAP3 GAP1 TAT2

26. Phenylalanyl-tRNA synthetase beta chain
   ATP_C10H16N5O13P3 [mitochondrion] + L-phenylalanine_C9H11NO2 [cytoplasm] + tRNA(Phe) [cytoplasm] → AMP_C10H14N5O7P [cytoplasm] + L-phenylalanyl-tRNA(Phe) [cytoplasm] + diphosphate_H4O7P2 [cytoplasm]
   Genes: FRS1

27. Phenylalanyl-tRNA synthetase, mitochondrial
   ATP_C10H16N5O13P3 [mitochondrion] + tRNA(Phe) [mitochondrion] + L-phenylalanine_C9H11NO2 [cytoplasm] → AMP_C10H14N5O7P [mitochondrion] + L-phenylalanyl-tRNA(Phe) [mitochondrion] + diphosphate_H4O7P2 [mitochondrion]
   Genes: MSF1

28. General amino acid permease AGP2
   carnitinium_C7H15NO3 [extracellular] ⇌ carnitinium_C7H15NO3 [cytoplasm]
   Genes: AGP2

29. General amino acid permease AGP3
   H(+) [extracellular] + L-aspartate_C4H7NO4 [extracellular] ⇌ L-aspartate_C4H7NO4 [cytoplasm]
   Genes: AGP3 GAP1 DIP5

30. Mitochondrial aspartate-glutamate transporter AGC1
   L-aspartate_C4H7NO4 [cytoplasm] ⇌ H(+) [mitochondrion] + L-aspartate_C4H7NO4 [mitochondrion]
   Genes: AGC1

31. Aspartate oxidase
   FAD_C27H33N9O15P2 [mitochondrion] + L-aspartate_C4H7NO4 [cytoplasm] → FADH2_C27H35N9O15P2 [mitochondrion] + iminoaspartate_C4H5NO4 [cytoplasm]

32. Fumarate reductase
   FADH2_C27H35N9O15P2 [mitochondrion] + fumarate_C4H4O4 [cytoplasm] → FAD_C27H33N9O15P2 [mitochondrion] + succinate_C4H6O4 [cytoplasm]
   Genes: FRD1

33. Glycerol-3-phosphate dehydrogenase, mitochondrial
   FAD_C27H33N9O15P2 [mitochondrion] + sn-glycerol 3-phosphate_C3H9O6P [cytoplasm] → FADH2_C27H35N9O15P2 [mitochondrion] + glycerone phosphate_C3H7O6P [cytoplasm]
   Genes: GUT2

34. Mitochondrial dicarboxylate transporter
   succinate_C4H6O4 [mitochondrion] + malate_C4H6O5 [cytoplasm] ⇌ malate_C4H6O5 [mitochondrion] + succinate_C4H6O4 [cytoplasm]
   Genes: DIC1

35. Tricarboxylate transport protein
   malate_C4H6O5 [mitochondrion] + citrate_C6H8O7 [cytoplasm] ⇌ citrate_C6H8O7 [mitochondrion] + malate_C4H6O5 [cytoplasm]
   Genes: CTP1

36. Tricarboxylate transport protein
   phosphoenolpyruvate_C3H5O6P [mitochondrion] + citrate_C6H8O7 [cytoplasm] ⇌ citrate_C6H8O7 [mitochondrion] + phosphoenolpyruvate_C3H5O6P [cytoplasm]
   Genes: CTP1

37. Tricarboxylate transport protein
   isocitrate_C6H8O7 [mitochondrion] + citrate_C6H8O7 [cytoplasm] ⇌ citrate_C6H8O7 [mitochondrion] + isocitrate_C6H8O7 [cytoplasm]
   Genes: CTP1

38. AKG transporter, mitochonrial
   citrate_C6H8O7 [mitochondrion] + 2-oxoglutarate_C5H6O5 [cytoplasm] ⇌ 2-oxoglutarate_C5H6O5 [mitochondrion] + citrate_C6H8O7 [cytoplasm]
   Genes: YHM2

39. Mitochondrial 2-oxodicarboxylate carrier 1
   2-oxoglutarate_C5H6O5 [mitochondrion] + oxaloglutarate_C7H8O7 [cytoplasm] ⇌ oxaloglutarate_C7H8O7 [mitochondrion] + 2-oxoglutarate_C5H6O5 [cytoplasm]
   Genes: YMC2 ODC2 ODC1 YMC1

40. a-ketoglutarate/malate translocator, extracellular
   2-oxoglutarate_C5H6O5 [cytoplasm] + malate_C4H6O5 [extracellular] ⇌ malate_C4H6O5 [cytoplasm] + 2-oxoglutarate_C5H6O5 [extracellular]

41. Mitochondrial dicarboxylate transporter
   phosphate_H3O4P [mitochondrion] + malate_C4H6O5 [cytoplasm] ⇌ malate_C4H6O5 [mitochondrion] + phosphate_H3O4P [cytoplasm]
   Genes: DIC1

42. ADP,ATP carrier protein 1
   ATP_C10H16N5O13P3 [mitochondrion] + ADP_C10H15N5O10P2 [cytoplasm] + phosphate_H3O4P [cytoplasm] → ADP_C10H15N5O10P2 [mitochondrion] + H(+) [mitochondrion] + phosphate_H3O4P [mitochondrion] + ATP_C10H16N5O13P3 [cytoplasm]
   Genes: PET9 AAC3 AAC1

43. Acetyl-CoA carboxylase, mitochondrial
   ATP_C10H16N5O13P3 [mitochondrion] + acetyl-CoA_C23H38N7O17P3S [mitochondrion] + CO2_CO2 [cytoplasm] ⇌ ADP_C10H15N5O10P2 [mitochondrion] + malonyl-CoA_C24H38N7O19P3S [mitochondrion] + phosphate_H3O4P [mitochondrion]
   Genes: HFA1

44. Mitochondrial dicarboxylate transporter
   phosphate_H3O4P [mitochondrion] + succinate_C4H6O4 [cytoplasm] ⇌ succinate_C4H6O4 [mitochondrion] + phosphate_H3O4P [cytoplasm]
   Genes: DIC1

45. Mitochondrial phosphate carrier protein
   phosphate_H3O4P [cytoplasm] ⇌ H(+) [mitochondrion] + phosphate_H3O4P [mitochondrion]
   Genes: MIR1

46. Transport of malonate, mitochondrial
   phosphate_H3O4P [mitochondrion] + malonate_C3H4O4 [cytoplasm] ⇌ malonate_C3H4O4 [mitochondrion] + phosphate_H3O4P [cytoplasm]

47. Inorganic phosphate transporter
   phosphate_H3O4P [extracellular] + H(+) [extracellular] ⇌ phosphate_H3O4P [cytoplasm]
   Genes: PHO90 PHO84 PHO91

48. Mitochondrial phosphate carrier protein 2
   hydroxide_H2O [mitochondrion] + phosphate_H3O4P [cytoplasm] ⇌ phosphate_H3O4P [mitochondrion]
   Genes: PIC2

49. Plasma membrane ATPase 1
   ATP_C10H16N5O13P3 [cytoplasm] → ADP_C10H15N5O10P2 [cytoplasm] + phosphate_H3O4P [cytoplasm] + H(+) [extracellular]
   Genes: PMP1 PMP2 PMA1 PMA2

50. Tryptophanyl-tRNA synthetase, cytoplasmic
   L-tryptophan_C11H12N2O2 [mitochondrion] + ATP_C10H16N5O13P3 [cytoplasm] + tRNA(Trp) [cytoplasm] → AMP_C10H14N5O7P [cytoplasm] + L-tryptophanyl-tRNA(Trp) [cytoplasm] + diphosphate_H4O7P2 [cytoplasm]
   Genes: WRS1

51. Probable prolyl-tRNA synthetase, mitochondrial
   L-proline_C5H9NO2 [mitochondrion] + tRNA(Pro) [mitochondrion] + ATP_C10H16N5O13P3 [cytoplasm] → L-prolyl-tRNA(Pro) [mitochondrion] + AMP_C10H14N5O7P [cytoplasm] + diphosphate_H4O7P2 [cytoplasm]
   Genes: AIM10

52. AMP/ATP transporter, peroxisomal
   AMP_C10H14N5O7P [peroxisome] + ATP_C10H16N5O13P3 [cytoplasm] → ATP_C10H16N5O13P3 [peroxisome] + AMP_C10H14N5O7P [cytoplasm]
   Genes: ANT1

53. fatty acid peroxisomal transport via ABC system
   ATP_C10H16N5O13P3 [peroxisome] + trans-2-C14-CoA [cytoplasm] → ADP_C10H15N5O10P2 [peroxisome] + trans-2-C14-CoA [peroxisome] + H(+) [peroxisome] + phosphate_H3O4P [peroxisome]
   Genes: PXA2 PXA1

54. ADP/ATP transporter, peroxisomal
   ADP_C10H15N5O10P2 [peroxisome] + ATP_C10H16N5O13P3 [cytoplasm] → ATP_C10H16N5O13P3 [peroxisome] + ADP_C10H15N5O10P2 [cytoplasm]
   Genes: ANT1

55. fatty acyl-CoA peroxisomal transport via ABC system
   ADP_C10H15N5O10P2 [peroxisome] + palmitoyl-CoA_C37H66N7O17P3S [peroxisome] + H(+) [peroxisome] + phosphate_H3O4P [peroxisome] → ATP_C10H16N5O13P3 [peroxisome] + palmitoyl-CoA_C37H66N7O17P3S [cytoplasm]
   Genes: PXA2 PXA1

56. fatty acyl-CoA peroxisomal transport via ABC system
   ADP_C10H15N5O10P2 [peroxisome] + hexadecanoyl-9-ene-CoA [peroxisome] + H(+) [peroxisome] + phosphate_H3O4P [peroxisome] → ATP_C10H16N5O13P3 [peroxisome] + hexadecanoyl-9-ene-CoA [cytoplasm]
   Genes: PXA2 PXA1

57. fatty acyl-CoA transport via ABC system
   ADP_C10H15N5O10P2 [peroxisome] + stearic acid_C18H36O2 [peroxisome] + H(+) [peroxisome] + phosphate_H3O4P [peroxisome] → ATP_C10H16N5O13P3 [peroxisome] + stearic acid_C18H36O2 [cytoplasm]
   Genes: PXA2 PXA1

58. Maltose permease MAL31
   H(+) [extracellular] + malate_C4H6O5 [extracellular] ⇌ malate_C4H6O5 [cytoplasm]
   Genes: MAL31

59. malate/oxaloacetate shuttle
   malate_C4H6O5 [peroxisome] + oxaloacetate_C4H4O5 [cytoplasm] ⇌ oxaloacetate_C4H4O5 [peroxisome] + malate_C4H6O5 [cytoplasm]

60. Transport of a-ketoglutarate, extracellular
   2-oxoglutarate_C5H6O5 [extracellular] + H(+) [extracellular] ⇌ 2-oxoglutarate_C5H6O5 [cytoplasm]

61. AKG transporter, peroxisome
   2-oxoglutarate_C5H6O5 [cytoplasm] ⇌ 2-oxoglutarate_C5H6O5 [peroxisome]

62. Transport of citrate, extracellular
   H(+) [extracellular] + citrate_C6H8O7 [extracellular] ⇌ citrate_C6H8O7 [cytoplasm]

63. citrate/malate antiport into peroxisome
   malate_C4H6O5 [peroxisome] + citrate_C6H8O7 [cytoplasm] → citrate_C6H8O7 [peroxisome] + malate_C4H6O5 [cytoplasm]

64. citrate/isocitrate antiport into peroxisome
   citrate_C6H8O7 [peroxisome] + isocitrate_C6H8O7 [cytoplasm] → isocitrate_C6H8O7 [peroxisome] + citrate_C6H8O7 [cytoplasm]

65. Succinate/fumarate mitochondrial transporter
   fumarate_C4H4O4 [mitochondrion] + succinate_C4H6O4 [cytoplasm] → succinate_C4H6O4 [mitochondrion] + fumarate_C4H4O4 [cytoplasm]
   Genes: SFC1

66. Transport of dicarboxylates, extracellular
   H(+) [extracellular] + fumarate_C4H4O4 [extracellular] ⇌ fumarate_C4H4O4 [cytoplasm]

67. Transport of succinate, extracellular
   succinate_C4H6O4 [extracellular] + H(+) [extracellular] ⇌ succinate_C4H6O4 [cytoplasm]

68. Basic amino-acid permease
   H(+) [extracellular] + L-arginine_C6H14N4O2 [extracellular] ⇌ L-arginine_C6H14N4O2 [cytoplasm]
   Genes: CAN1 GAP1 ALP1

69. ATP-dependent permease AUS1
   ergosterol_C28H44O [extracellular] ⇌ ergosterol_C28H44O [cytoplasm]
   Genes: PDR11 AUS1

70. ATP-dependent permease AUS1
   zymosterol_C27H44O [extracellular] ⇌ zymosterol_C27H44O [cytoplasm]
   Genes: PDR11 AUS1

71. ATP-dependent permease AUS1
   lanosterol_C30H50O [extracellular] ⇌ lanosterol_C30H50O [cytoplasm]
   Genes: PDR11 AUS1

72. ATP-dependent permease AUS1
   4,4-dimethylzymosterol_C29H48O [extracellular] ⇌ 4,4-dimethylzymosterol_C29H48O [cytoplasm]
   Genes: AUS1

73. ATP-dependent permease AUS1
   fecosterol_C28H46O [extracellular] ⇌ fecosterol_C28H46O [cytoplasm]
   Genes: PDR11 AUS1

74. ATP-dependent permease AUS1
   episterol_C28H46O [extracellular] ⇌ episterol_C28H46O [cytoplasm]
   Genes: PDR11 AUS1

75. ATP-dependent permease AUS1
   5alpha-ergosta-7,22-dien-3beta-ol_C28H46O [extracellular] ⇌ 5alpha-ergosta-7,22-dien-3beta-ol_C28H46O [cytoplasm]
   Genes: AUS1

76. ATP-dependent permease AUS1
   ergosta-5,7,22,24(28)-tetraen-3beta-ol_C28H42O [extracellular] ⇌ ergosta-5,7,22,24(28)-tetraen-3beta-ol_C28H42O [cytoplasm]
   Genes: AUS1

77. Leu/Val/Ile amino-acid permease
   H(+) [extracellular] + L-cysteine_C3H7NO2S [extracellular] ⇌ L-cysteine_C3H7NO2S [cytoplasm]
   Genes: BAP2 TAT1 BAP3 GNP1 GAP1 TAT2

78. Leu/Val/Ile amino-acid permease
   H(+) [extracellular] + L-tryptophan_C11H12N2O2 [extracellular] ⇌ L-tryptophan_C11H12N2O2 [cytoplasm]
   Genes: BAP2 TAT1 BAP3 GAP1 TAT2

79. 7-keto 8-aminopelargonic acid transporter
   H(+) [extracellular] + biotin_C10H16N2O3S [extracellular] → biotin_C10H16N2O3S [cytoplasm]
   Genes: BIO5

80. H(+)/biotin symporter
   H(+) [extracellular] + biotin_C10H16N2O3S [extracellular] ⇌ biotin_C10H16N2O3S [cytoplasm]
   Genes: VHT1

81. (R,R)-butanediol transport
   (R,R)-2,3-Butanediol_C4H10O2 [cytoplasm] ⇌ (R,R)-2,3-Butanediol_C4H10O2 [extracellular]

82. Arginine permease
   H(+) [extracellular] + L-ornithine_C5H12N2O2 [extracellular] ⇌ L-ornithine_C5H12N2O2 [cytoplasm]
   Genes: CAN1 GAP1

83. Mitochondrial ornithine carrier protein
   H(+) [mitochondrion] + L-ornithine_C5H12N2O2 [cytoplasm] ⇌ L-ornithine_C5H12N2O2 [mitochondrion]
   Genes: ORT1

84. Allantoin permease
   allantoin_C4H6N4O3 [extracellular] → allantoin_C4H6N4O3 [cytoplasm]
   Genes: DAL4

85. Allantoate permease
   allantoate_C4H8N4O4 [extracellular] → allantoate_C4H8N4O4 [cytoplasm]
   Genes: DAL5

86. Dicarboxylic amino acid permease
   H(+) [extracellular] + glycine_C2H5NO2 [extracellular] ⇌ glycine_C2H5NO2 [cytoplasm]
   Genes: GAP1 TAT2 PUT4 DIP5

87. Transport of glycine, mitochondrial
   glycine_C2H5NO2 [mitochondrion] ⇌ glycine_C2H5NO2 [cytoplasm]

88. N,N-bisformyl-dityrosine transport (extracellular)
   N,N-bisformyl-dityrosine_C20H20N2O8 [cytoplasm] → EN,N-bisformyl-dityrosine_C20H20N2O8 [extracellular]
   Genes: DTR1

89. Urea active transporter
   urea_CH4N2O [extracellular] + 2 H(+) [extracellular] ⇌ urea_CH4N2O [cytoplasm]
   Genes: DUR3

90. Enoyl-[acyl-carrier protein] reductase [NADPH, B-specific], mitochondrial
   NADPH_C21H30N7O17P3 [mitochondrion] + trans-but-2-enoyl-[acp] [mitochondrion] ⇌ NADP(+)_C21H28N7O17P3 [mitochondrion] + butyryl-[acp] [cytoplasm]
   Genes: ETR1

91. Acyl-[acyl-carrier-protein] transporter, mitochondrial
   butyryl-[acp] [cytoplasm] ⇌ butyryl-[acp] [mitochondrion]

92. Purine-cytosine permease FCY2
   H(+) [extracellular] + cytosine_C4H5N3O [extracellular] → cytosine_C4H5N3O [cytoplasm]
   Genes: FCY2 FCY21 FCY22 TPN1

93. Purine-cytosine permease FCY2
   H(+) [extracellular] + adenine_C5H5N5 [extracellular] → adenine_C5H5N5 [cytoplasm]
   Genes: FCY2 FCY21 FCY22 TPN1

94. Transport of adenine, mitochondrial
   adenine_C5H5N5 [cytoplasm] ⇌ adenine_C5H5N5 [mitochondrion]

95. Purine-cytosine permease FCY2
   H(+) [extracellular] + guanine_C5H5N5O [extracellular] ⇌ guanine_C5H5N5O [cytoplasm]
   Genes: FCY2 FCY21 FCY22 TPN1

96. Pantothenate transporter FEN2
   (R)-pantothenate_C9H17NO5 [extracellular] + H(+) [extracellular] ⇌ (R)-pantothenate_C9H17NO5 [cytoplasm]
   Genes: FEN2

97. Mitochondrial FAD carrier protein FLX1
   FMN_C17H21N4O9P [mitochondrion] + FAD_C27H33N9O15P2 [cytoplasm] → FAD_C27H33N9O15P2 [mitochondrion] + FMN_C17H21N4O9P [cytoplasm]
   Genes: FLX1

98. Glycerol uptake/efflux facilitator protein
   glycerol_C3H8O3 [extracellular] ⇌ glycerol_C3H8O3 [cytoplasm]
   Genes: FPS1

99. Uridine permease
   uridine_C9H12N2O6 [extracellular] + H(+) [extracellular] → uridine_C9H12N2O6 [cytoplasm]
   Genes: FUI1

100. Uracil permease
   uracil_C4H4N2O2 [extracellular] + H(+) [extracellular] → uracil_C4H4N2O2 [cytoplasm]
   Genes: FUR4

101. Galactose transporter
   alpha-D-glucose_C6H12O6 [extracellular] → alpha-D-glucose_C6H12O6 [cytoplasm]
   Genes: HXT15 HXT7 HXT6 HXT3 STL1 HXT13 HXT10 HXT4 HXT1 HXT5 HXT8 HXT9 HXT16 GAL2 HXT2 HXT17 HXT11

102. Galactose transporter
   D-galactose_C6H12O6 [extracellular] → D-galactose_C6H12O6 [cytoplasm]
   Genes: STL1 HXT10 HXT9 GAL2 HXT14 HXT11

103. General amino-acid permease GAP1
   H(+) [extracellular] + L-proline_C5H9NO2 [extracellular] ⇌ L-proline_C5H9NO2 [cytoplasm]
   Genes: GAP1 PUT4

104. Transport of L-proline, mitochondrial
   L-proline_C5H9NO2 [mitochondrion] ⇌ L-proline_C5H9NO2 [cytoplasm]

105. General amino-acid permease GAP1
   H(+) [extracellular] + L-lysine_C6H14N2O2 [extracellular] ⇌ L-lysine_C6H14N2O2 [cytoplasm]
   Genes: GAP1 LYP1

106. GTP/GDP translocase, mitochondrial (electroneutral)
   GDP_C10H15N5O11P2 [mitochondrion] + GTP_C10H16N5O14P3 [cytoplasm] → GTP_C10H16N5O14P3 [mitochondrion] + H(+) [mitochondrion] + GDP_C10H15N5O11P2 [cytoplasm]
   Genes: GGC1

107. Glycerophosphoinositol plasma membrane permease
   glycerophosphatidylcholine [extracellular] ⇌ glycerophosphatidylcholine [cytoplasm]
   Genes: GIT1

108. Glycerophosphoinositol plasma membrane permease
   glycerophosphatidyl-D-myo-inositol [extracellular] ⇌ glycerophosphatidyl-D-myo-inositol [cytoplasm]
   Genes: GIT1

109. Growth
   biomass [cytoplasm] → biomass [extracellular]

110. glycerol transport via symport
   H(+) [extracellular] + glycerol_C3H8O3 [extracellular] → glycerol_C3H8O3 [cytoplasm]
   Genes: GUP1 GUP2

111. Protoporphyrinogen oxidase
   protoporphyrinogen_C34H40N4O4 [mitochondrion] + oxygen [cytoplasm] → protoporphyrin_C34H34N4O4 [mitochondrion]
   Genes: HEM14

112. Choline transport protein
   H(+) [extracellular] + choline_C5H14NO [extracellular] → choline_C5H14NO [cytoplasm]
   Genes: HNM1

113. Low-affinity glucose transporter HXT1
   D-fructose_C6H12O6 [extracellular] → D-fructose_C6H12O6 [cytoplasm]
   Genes: HXT15 HXT7 HXT6 HXT3 HXT13 HXT10 HXT4 HXT1 HXT5 HXT8 HXT9 HXT16 HXT2 HXT17 HXT11

114. Low-affinity glucose transporter HXT1
   alpha-D-mannose_C6H12O6 [extracellular] → alpha-D-mannose_C6H12O6 [cytoplasm]
   Genes: HXT15 HXT7 HXT6 HXT3 HXT13 HXT10 HXT4 HXT1 HXT5 HXT8 HXT9 HXT16 HXT2 HXT17 HXT11

115. Myo-inositol transporter 1
   myo-inositol_C6H12O6 [extracellular] + H(+) [extracellular] → myo-inositol_C6H12O6 [cytoplasm]
   Genes: ITR1 ITR2

116. Carboxylic acid transporter protein homolog
   (R)-lactate_C3H6O3 [extracellular] + H(+) [extracellular] ⇌ (R)-lactate_C3H6O3 [cytoplasm]
   Genes: JEN1

117. Transport of (R)-lactate, mitochondrial
   (R)-lactate_C3H6O3 [cytoplasm] ⇌ (R)-lactate_C3H6O3 [mitochondrion] + H(+) [mitochondrion]

118. Carboxylic acid transporter protein homolog
   pyruvate_C3H4O3 [extracellular] + H(+) [extracellular] ⇌ pyruvate_C3H4O3 [cytoplasm]
   Genes: JEN1

119. Transport of pyruvate, mitochondrial
   pyruvate_C3H4O3 [cytoplasm] ⇌ H(+) [mitochondrion] + pyruvate_C3H4O3 [mitochondrion]

120. D-lactate/pyruvate antiport, mitochondrial
   pyruvate_C3H4O3 [mitochondrion] + D-lactate_C3H6O3 [cytoplasm] ⇌ D-lactate_C3H6O3 [mitochondrion] + pyruvate_C3H4O3 [cytoplasm]

121. General alpha-glucoside permease
   maltose_C12H22O11 [extracellular] + H(+) [extracellular] → maltose_C12H22O11 [cytoplasm]
   Genes: MPH2 MAL11 MPH3

122. S-methylmethionine permease 1
   H(+) [extracellular] + S-methyl-L-methionine_C6H13NO2S [extracellular] → S-methyl-L-methionine_C6H13NO2S [cytoplasm]
   Genes: MMP1

123. Threonyl-tRNA synthetase, mitochondrial
   ATP_C10H16N5O13P3 [mitochondrion] + L-threonine_C4H9NO3 [mitochondrion] + tRNA(Thr) [mitochondrion] → AMP_C10H14N5O7P [mitochondrion] + L-threonyl-tRNA(Thr) [mitochondrion] + diphosphate_H4O7P2 [cytoplasm]
   Genes: MST1

Subsystem: Transport